# De Novo Triacylglycerol Biosynthesis TG(22:1(13Z)/15:0/22:5(7Z,10Z,13Z,16Z,19Z)) (PW173918)

Organism: Rattus norvegicus
Category: Metabolic
Propagated by homology from PW024300

## Description
A triglyceride (TG, triacylglycerol, TAG, or triacylglyceride) is an ester derived from glycerol and three fatty acids. Triglycerides are the main constituents of body fat in humans and other animals, as well as vegetable fat. They are also present in the blood to enable the bidirectional transference of adipose fat and blood glucose from the liver, and are a major component of human skin oils. (Wikipedia) De novo biosynthesis of triglycerides is also known as the phosphatidic acid pathway, and it is mainly associated with the liver and adipose tissue. All membrane-localized enzymes are coloured dark green in the image. First, dihydroxyacetone phosphate (or glycerone phosphate) from glycolysis is used by the cytosolic enzyme glycerol-3-phosphate dehydrogenase [NAD(+)] to synthesize sn-glycerol 3-phosphate. Second, the mitochondrial outer membrane enzyme glycerol-3-phosphate acyltransferase esterifies an acyl-group to the sn-1 position of sn-glycerol 3-phosphate to form 1-acyl-sn-glycerol 3-phosphate (lysophosphatidic acid or LPA). The next three steps are localized to the endoplasmic reticulum membrane. The enzyme 1-acyl-sn-glycerol-3-phosphate acyltransferase converts LPA into phosphatidic acid (1,2-diacyl-sn-glycerol 3-phosphate) by esterifying an acyl-group to the sn-2 position of the glycerol backbone. Next, magnesium-dependent phosphatidate phosphatase catalyzes the conversion of phosphatidic acid into diacylglycerol. Last, the enzyme diacylglycerol O-acyltransferase synthesizes triacylglycerol from diacylglycerol and a fatty acyl-CoA.

## Reactions among these elements
1. Dihydroxyacetone phosphate + NADH => Glycerol 3-phosphate + NAD; catalyst: Glycerol-3-phosphate dehydrogenase [NAD(+)], cytoplasmic
2. Erucoyl-CoA + Glycerol 3-phosphate => Coenzyme A + LysoPA(22:1(13Z)/0:0); catalyst: Glycerol-3-phosphate acyltransferase (Gpat2)
3. LysoPA(22:1(13Z)/0:0) + Pentadecanoyl-CoA => Coenzyme A + PA(22:1(13Z)/15:0); catalyst: 1-Acyl-sn-glycerol-3-phosphate acyltransferase
4. PA(22:1(13Z)/15:0) + Water => DG(22:1(13Z)/15:0/0:0) + Phosphate; catalyst: Phosphatidate phosphatase
5. DG(22:1(13Z)/15:0/0:0) + Clupanodonoyl-CoA => TG(22:1(13Z)/15:0/22:5(7Z,10Z,13Z,16Z,19Z)) + Coenzyme A; catalyst: Diacylglycerol O-acyltransferase

## Proteins
Glycerol-3-phosphate dehydrogenase [NAD(+)], cytoplasmic (Gpd1, Q5I0F4)

## Metabolites
Clupanodonoyl-CoA; Coenzyme A; DG(22:1(13Z)/15:0/0:0); Dihydroxyacetone phosphate; Erucoyl-CoA; Glycerol 3-phosphate; Hydrogen Ion; LysoPA(22:1(13Z)/0:0); NAD; NADH; PA(22:1(13Z)/15:0); Pentadecanoyl-CoA; Phosphate; TG(22:1(13Z)/15:0/22:5(7Z,10Z,13Z,16Z,19Z)); Water